Secondary transporters in an organism or community that the file does not name
Subsystem of SRR9275121.asm1 (Gibbons-Lab/2021_microbiome_course_data), a genome-scale metabolic model of an organism or community that the file does not name. It holds 6 reactions and 4 genes.
The model file names no subsystems; reactions are grouped by the subsystem or pathway that their identifiers have in BiGG, VMH, KEGG or MetaCyc, so a group may be only a fragment of its pathway.

1. CELBt2
   Cellobiose [extracellular space] + H+ [extracellular space] => Cellobiose [cytosol] + H+ [cytosol]
   Genes: k141_43_53

2. GALt2_3
   Beta D-Galactose [extracellular space] + H+ [extracellular space] => Beta D-Galactose [cytosol] + H+ [cytosol]
   Genes: k141_43_53

3. GLCAt2
   Alpha D-glucose [extracellular space] + H+ [extracellular space] => Alpha D-glucose [cytosol] + H+ [cytosol]
   Genes: k141_43_53

4. NAt6
   H+ [extracellular space] + Sodium [extracellular space] => H+ [cytosol] + Sodium [cytosol]
   Genes: k141_51_270

5. D sorbitol transport in via proton symport
   H+ [extracellular space] + D-Sorbitol [extracellular space] => H+ [cytosol] + D-Sorbitol [cytosol]
   Genes: k141_43_44 or k141_43_53

6. XANt3
   Uracil [extracellular space] + Xanthine [extracellular space] => Uracil [cytosol] + Xanthine [cytosol]
   Genes: k141_51_107

Genes: k141_43_53, k141_51_270, k141_43_44, k141_51_107